Pathway: Glycine, serine and threonine metabolism - Blattabacterium sp. (Blatta orientalis)
KEGG pathway bbq00260
Organism: Blattabacterium sp. (Blatta orientalis) (Prokaryotes > Bacteria > Bacteroidota > Blattabacterium)
Projected from a reference pathway through KEGG orthologs, so not all of it need apply to this organism.
Class: Metabolism > Amino acid metabolism

Serine is derived from 3-phospho-D-glycerate, an intermediate of glycolysis, and glycine is derived from serine. Threonine is an essential amino acid, which animals cannot synthesize. In bacteria and plants, threonine is derived from aspartate.

Threonine biosynthesis, aspartate => homoserine => threonine (module M00018, complete in this genome)
1. L-Aspartate => 4-Phospho-L-aspartate. ATP + L-Aspartate <=> ADP + 4-Phospho-L-aspartate (R00480, EC 2.7.2.4). Catalysed by bifunctional aspartokinase / homoserine dehydrogenase 1: BLBBOR_498.
2. 4-Phospho-L-aspartate => L-Aspartate 4-semialdehyde. L-Aspartate 4-semialdehyde + Orthophosphate + NADP+ <=> 4-Phospho-L-aspartate + NADPH + H+ (R02291, EC 1.2.1.11). Catalysed by aspartate-semialdehyde dehydrogenase: BLBBOR_298.
3. L-Aspartate 4-semialdehyde <=> L-Homoserine. L-Homoserine + NAD+ <=> L-Aspartate 4-semialdehyde + NADH + H+ (R01773, EC 1.1.1.3). Catalysed by bifunctional aspartokinase / homoserine dehydrogenase 1: BLBBOR_498. Alternatively: L-Homoserine + NADP+ <=> L-Aspartate 4-semialdehyde + NADPH + H+ (R01775, EC 1.1.1.3). Catalysed by bifunctional aspartokinase / homoserine dehydrogenase 1: BLBBOR_498.
4. L-Homoserine => O-Phospho-L-homoserine. ATP + L-Homoserine <=> ADP + O-Phospho-L-homoserine (R01771, EC 2.7.1.39). Catalysed by homoserine kinase: BLBBOR_497.
5. O-Phospho-L-homoserine => L-Threonine. O-Phospho-L-homoserine + H2O <=> L-Threonine + Orthophosphate (R01466, EC 4.2.3.1). Catalysed by threonine synthase: BLBBOR_496.

Glycine cleavage system (module M00621, complete in this genome)
1. Glycine + Lipoylprotein <=> [Protein]-S8-aminomethyldihydrolipoyllysine + CO2 (R03425, EC 1.4.4.2). Catalysed by glycine cleavage system P protein (glycine dehydrogenase): BLBBOR_612.
2. [Protein]-S8-aminomethyldihydrolipoyllysine + Tetrahydrofolate <=> Dihydrolipoylprotein + 5,10-Methylenetetrahydrofolate + Ammonia (R04125, EC 2.1.2.10). Catalysed by glycine cleavage system T protein (aminomethyltransferase): BLBBOR_191.
3. Dihydrolipoylprotein => Lipoylprotein. Dihydrolipoylprotein + NAD+ <=> Lipoylprotein + NADH + H+ (R03815, EC 1.8.1.4). Catalysed by dihydrolipoyl dehydrogenase: BLBBOR_218, BLBBOR_151.
4. From the substrate of step 2: Glycine + Tetrahydrofolate => Ammonia + 5,10-Methylenetetrahydrofolate. Glycine + Tetrahydrofolate + NAD+ <=> 5,10-Methylenetetrahydrofolate + Ammonia + CO2 + NADH + H+ (R01221, EC 1.4.1.27). Catalysed by glycine cleavage system P protein (glycine dehydrogenase): BLBBOR_612; dihydrolipoyl dehydrogenase: BLBBOR_218, BLBBOR_151; glycine cleavage system T protein (aminomethyltransferase): BLBBOR_191; glycine cleavage system H protein: BLBBOR_414.

Serine biosynthesis, glycerate-3P => serine (module M00020, partly present)
1. 3-Phospho-D-glycerate <=> 3-Phosphonooxypyruvate. 3-Phospho-D-glycerate + NAD+ <=> 3-Phosphonooxypyruvate + NADH + H+ (R01513, EC 1.1.1.95). Catalysed by D-3-phosphoglycerate dehydrogenase / 2-oxoglutarate reductase: BLBBOR_282.
2. 3-Phosphonooxypyruvate <=> O-Phospho-L-serine. O-Phospho-L-serine + 2-Oxoglutarate <=> 3-Phosphonooxypyruvate + L-Glutamate (R04173, EC 2.6.1.52). Catalysed by phosphoserine aminotransferase: BLBBOR_424.
3. O-Phospho-L-serine => L-Serine. Reaction R00582. No gene is listed for this step.

Further reactions
- L-Serine => Pyruvate. L-Serine <=> Pyruvate + Ammonia (R00220, EC 4.3.1.19). Catalysed by threonine dehydratase: BLBBOR_549.
- L-Cystathionine <=> L-Cysteine. L-Cystathionine + H2O <=> L-Cysteine + Ammonia + 2-Oxobutanoate (R01001, EC 4.4.1.1). Catalysed by cystathionine gamma-lyase / homocysteine desulfhydrase: BLBBOR_564.
- L-Threonine => 2-Oxobutanoate. L-Threonine <=> 2-Oxobutanoate + Ammonia (R00996, EC 4.3.1.19). Catalysed by threonine dehydratase: BLBBOR_549.
- L-Serine => Phosphatidylserine. CDP-diacylglycerol + L-Serine <=> CMP + Phosphatidylserine (R01800, EC 2.7.8.8). Catalysed by CDP-diacylglycerol---serine O-phosphatidyltransferase: BLBBOR_529.
- L-Serine => L-Tryptophan. L-Serine + Indoleglycerol phosphate <=> L-Tryptophan + D-Glyceraldehyde 3-phosphate + H2O (R02722, EC 4.2.1.20). Catalysed by tryptophan synthase alpha chain: BLBBOR_422; tryptophan synthase beta chain: BLBBOR_421.
- 2-Phospho-D-glycerate <=> 3-Phospho-D-glycerate (R01518, EC 5.4.2.12). Catalysed by 2,3-bisphosphoglycerate-independent phosphoglycerate mutase: BLBBOR_235.

Modules complete in this genome
- Threonine biosynthesis, aspartate => homoserine => threonine (M00018)
- Glycine cleavage system (M00621)
